CoA synthesis in Lactobacillus crispatus ST1
Subsystem of AGORA2 Lactobacillus crispatus ST1, a genome-scale metabolic model of Lactobacillus crispatus ST1, version 2.01. It holds 8 reactions and 6 genes.
Reactions are grouped by the subsystem they have in other AGORA2 strains.

- apoprotein + CoA -> acyl carrier protein + H+ + adenosine 3,5-bismonophosphate(4-) in the cytoplasm. acyl-carrier protein synthase (EC 2.7.8.7), encoded by LCRIS_RS01350.
- ATP + (R)-Pantothenate -> D-4-Phosphopantothenate + ADP + H+ in the cytoplasm. Pantothenate Kinase (EC 2.7.1.33), encoded by 748671.3.1669_7.peg.
- D-4-Phosphopantothenate + ATP + L-cysteine -> N-((R)-4-Phosphopantothenoyl)-L-cysteine + AMP + H+ + Diphosphate in the cytoplasm. Phosphopantothenate-Cysteine Ligase (EC 6.3.2.-, 6.3.2.5), encoded by LCRIS_RS05050.
- N-((R)-4-Phosphopantothenoyl)-L-cysteine + H+ -> CO2 + Pantetheine 4-phosphate in the cytoplasm. Phosphopantothenoylcysteine Decarboxylase (EC 4.1.1.36), encoded by 748671.3.967.peg.
- ATP + H+ + Pantetheine 4-phosphate -> Dephospho-CoA + Diphosphate in the cytoplasm. Phosphopantetheine Adenylyltransferase (Ec 2.7.7.3), encoded by 748671.3.833_15.peg.
- ATP + Dephospho-CoA -> ADP + CoA + H+ in the cytoplasm. Dephospho Coenzyme A Kinase (EC 2.7.1.24), encoded by 748671.3.1503_12.peg.
- ATP + pantetheine <-> ADP + H+ + Pantetheine 4-phosphate in the cytoplasm. ATP:Pantothenate 4-Phosphotransferase (EC 2.7.1.33), encoded by 748671.3.1669_7.peg.
- D-4-Phosphopantothenate + CTP + L-cysteine -> N-((R)-4-Phosphopantothenoyl)-L-cysteine + CMP + H+ + Diphosphate in the cytoplasm. (R)-4-Phosphopantothenate:L-Cysteine Ligase Ec:6.3.2.5, encoded by 748671.3.967.peg.